A KEGG organism pathway
Organism: Pseudomonas putida KT2440 (Prokaryotes > Bacteria > other Gammaproteobacteria > Pseudomonas)
Genes are placed on KEGG's reference pathway by orthology. The organism may not use every step.

[Reaction sequence 1]
1. L-Arginine => N2-Succinyl-L-arginine. Succinyl-CoA + L-Arginine <=> CoA + N2-Succinyl-L-arginine (R00832, EC 2.3.1.109). Catalysed by arginine N-succinyltransferase: astA-I (PP_4479), astA-II (PP_4480).
2. N2-Succinyl-L-arginine => N2-Succinyl-L-ornithine. N2-Succinyl-L-arginine + 2 H2O <=> N2-Succinyl-L-ornithine + CO2 + 2 Ammonia (R04189, EC 3.5.3.23). Catalysed by succinylarginine dihydrolase: astB (PP_4477).
3. N2-Succinyl-L-ornithine => N-Succinyl-L-glutamate 5-semialdehyde. N2-Succinyl-L-ornithine + 2-Oxoglutarate <=> N-Succinyl-L-glutamate 5-semialdehyde + L-Glutamate (R04217, EC 2.6.1.81). Catalysed by succinylornithine aminotransferase: astC (PP_4481).
4. N-Succinyl-L-glutamate 5-semialdehyde => N-Succinyl-L-glutamate. N-Succinyl-L-glutamate 5-semialdehyde + NAD+ + H2O <=> N-Succinyl-L-glutamate + NADH + H+ (R05049, EC 1.2.1.71). Catalysed by succinylglutamic semialdehyde dehydrogenase: astD (PP_4478).
5. N-Succinyl-L-glutamate => L-Glutamate. N-Succinyl-L-glutamate + H2O <=> L-Glutamate + Succinate (R00411, EC 3.5.1.96). Catalysed by succinylglutamate desuccinylase: astE (PP_4475).

[Reaction sequence 2]
1. L-Glutamate => L-Glutamyl 5-phosphate. ATP + L-Glutamate <=> ADP + L-Glutamyl 5-phosphate (R00239, EC 2.7.2.11). Catalysed by glutamate 5-kinase: proB (PP_0691).
2. L-Glutamyl 5-phosphate => L-Glutamate 5-semialdehyde. L-Glutamate 5-semialdehyde + Orthophosphate + NADP+ <=> L-Glutamyl 5-phosphate + NADPH + H+ (R03313, EC 1.2.1.41). Catalysed by glutamate-5-semialdehyde dehydrogenase: proA (PP_4811).
3. L-Glutamate 5-semialdehyde <=> (S)-1-Pyrroline-5-carboxylate. L-Glutamate 5-semialdehyde <=> (S)-1-Pyrroline-5-carboxylate + H2O (R03314). Non-enzymatic.
4. (S)-1-Pyrroline-5-carboxylate <=> L-Proline. L-Proline + NADP+ <=> (S)-1-Pyrroline-5-carboxylate + NADPH + H+ (R01251, EC 1.5.1.2). Catalysed by pyrroline-5-carboxylate reductase: proI (PP_5095).

[Reaction sequence 3]
1. L-Proline => (S)-1-Pyrroline-5-carboxylate. L-Proline + Quinone <=> (S)-1-Pyrroline-5-carboxylate + Hydroquinone (R01253, EC 1.5.5.2). Catalysed by RHH-type transcriptional regulator, proline utilization regulon repressor / proline dehydrogenase / delta 1-pyrroline-5-carboxylate dehydrogenase: putA (PP_4947).
2. (S)-1-Pyrroline-5-carboxylate <=> L-Glutamate 5-semialdehyde. L-Glutamate 5-semialdehyde <=> (S)-1-Pyrroline-5-carboxylate + H2O (R03314). Non-enzymatic.
3. L-Glutamate 5-semialdehyde => L-Glutamate. L-Glutamate 5-semialdehyde + NADP+ + H2O <=> L-Glutamate + NADPH + H+ (R13148, EC 1.2.1.88). Catalysed by RHH-type transcriptional regulator, proline utilization regulon repressor / proline dehydrogenase / delta 1-pyrroline-5-carboxylate dehydrogenase: putA.

[Reaction sequence 4 (genes listed for only part of it)]
1. Putrescine => gamma-L-Glutamylputrescine. Reaction R07414. No gene is listed for this step.
2. gamma-L-Glutamylputrescine => gamma-Glutamyl-gamma-aminobutyraldehyde. gamma-L-Glutamylputrescine + H2O + Oxygen <=> gamma-Glutamyl-gamma-aminobutyraldehyde + Ammonia + Hydrogen peroxide (R07415, EC 1.4.3.-). Catalysed by gamma-glutamylputrescine oxidase: puuB (PP_2448), PP_3146, PP_4548, PP_5273.
3. gamma-Glutamyl-gamma-aminobutyraldehyde => 4-(L-gamma-Glutamylamino)butanoate. gamma-Glutamyl-gamma-aminobutyraldehyde + NAD+ + H2O <=> 4-(L-gamma-Glutamylamino)butanoate + NADH + H+ (R07417, EC 1.2.1.99). Catalysed by 4-(gamma-glutamylamino)butanal dehydrogenase: PP_2589. Alternatively: gamma-Glutamyl-gamma-aminobutyraldehyde + NADP+ + H2O <=> 4-(L-gamma-Glutamylamino)butanoate + NADPH + H+ (R07418, EC 1.2.1.99). Catalysed by 4-(gamma-glutamylamino)butanal dehydrogenase: PP_2589.
4. 4-(L-gamma-Glutamylamino)butanoate => 4-Aminobutanoate. Reaction R07419. No gene is listed for this step.

[Reaction sequence 5 (genes listed for only part of it)]
1. L-Arginine => Agmatine. L-Arginine <=> Agmatine + CO2 (R00566, EC 4.1.1.19). Catalysed by arginine decarboxylase: ldcC (PP_4140); arginine decarboxylase: speA (PP_0567).
2. Agmatine => Putrescine. Agmatine + H2O <=> Putrescine + Urea (R01157, EC 3.5.3.11). Catalysed by agmatinase: speB (PP_2196).
3. New starting compound: S-Adenosyl-L-methionine => S-Adenosylmethioninamine. Reaction R00178. No gene is listed for this step.
4. S-Adenosylmethioninamine + Putrescine => Spermidine. Reaction R01920. No gene is listed for this step.

[Further reactions]
N-Acetylputrescine => N4-Acetylaminobutanal. N-Acetylputrescine + H2O + Oxygen <=> N4-Acetylaminobutanal + Ammonia + Hydrogen peroxide (R04025, EC 1.4.3.4). Catalysed by monoamine oxidase: PP_4983.
(S)-1-Pyrroline-5-carboxylate <=> L-Proline. L-Proline + NAD+ <=> (S)-1-Pyrroline-5-carboxylate + NADH + H+ (R01248, EC 1.5.1.2). Catalysed by pyrroline-5-carboxylate reductase: proI.
L-Ornithine => Putrescine. L-Ornithine <=> Putrescine + CO2 (R00670, EC 4.1.1.17). Catalysed by ornithine decarboxylase: speC (PP_0864).
4-Guanidinobutanamide => 4-Guanidinobutanoate. 4-Guanidinobutanamide + H2O <=> 4-Guanidinobutanoate + Ammonia (R03180, EC 3.5.1.4). Catalysed by amidase: PP_2932.
4-Guanidinobutanoate <=> 4-Aminobutanoate. 4-Guanidinobutanoate + H2O <=> 4-Aminobutanoate + Urea (R01990, EC 3.5.3.7). Catalysed by guanidinobutyrase: PP_4523.
Octopine => L-Arginine. Octopine + H2O + Acceptor <=> L-Arginine + Pyruvate + Reduced acceptor (R12707). Catalysed by octopine oxidase subunit A: ooxA (PP_4456); octopine oxidase subunit B: ooxB (PP_4457).
L-Arginine => 5-Guanidino-2-oxopentanoate. L-Arginine + Pyruvate <=> 5-Guanidino-2-oxopentanoate + L-Alanine (R08197, EC 2.6.1.84). Catalysed by arginine:pyruvate transaminase: aruH (PP_3721).
5-Guanidino-2-oxopentanoate => 4-Guanidinobutanal. 5-Guanidino-2-oxopentanoate <=> 4-Guanidinobutanal + CO2 (R03178, EC 4.1.1.75). Catalysed by 5-guanidino-2-oxopentanoate decarboxylase: aruI (PP_3723).
4-Guanidinobutanal => 4-Guanidinobutanoate. 4-Guanidinobutanal + NAD+ + H2O <=> 4-Guanidinobutanoate + NADH + H+ (R03177, EC 1.2.1.54). Catalysed by 4-guanidinobutyraldehyde dehydrogenase / NAD-dependent aldehyde dehydrogenase: kauB (PP_5278).
Agmatine => N-Carbamoylputrescine. Agmatine + H2O <=> N-Carbamoylputrescine + Ammonia (R01416, EC 3.5.3.12). Catalysed by agmatine deiminase: aguA (PP_0266).
4-Aminobutyraldehyde => 4-Aminobutanoate. 4-Aminobutyraldehyde + NAD+ + H2O <=> 4-Aminobutanoate + NADH + H+ (R02549, EC 1.2.1.19, 1.2.1.-). Catalysed by aminobutyraldehyde dehydrogenase: patD (PP_1481), prr (PP_2801); 4-guanidinobutyraldehyde dehydrogenase / NAD-dependent aldehyde dehydrogenase: kauB.
Putrescine => 4-Aminobutyraldehyde. Putrescine + Pyruvate <=> 4-Aminobutyraldehyde + L-Alanine (R08714, EC 2.6.1.113). Catalysed by putrescine---pyruvate transaminase: PP_2588, spuC-II (PP_5182).
Carboxyspermidine => Spermidine. Carboxyspermidine <=> Spermidine + CO2 (R09081, EC 4.1.1.96). Catalysed by carboxynorspermidine decarboxylase: nspC (PP_2929).
Creatine => Urea + Sarcosine. Creatine + H2O <=> Sarcosine + Urea (R01566, EC 3.5.3.3). Catalysed by creatinase: creA (PP_3667).
Creatinine => N-Methylhydantoin. Creatinine + H2O <=> N-Methylhydantoin + Ammonia (R02922, EC 3.5.4.21). Catalysed by cytosine/creatinine deaminase: codA (PP_3189).
N-Methylhydantoin <=> N-Carbamoylsarcosine. ATP + N-Methylhydantoin + 2 H2O <=> ADP + Orthophosphate + N-Carbamoylsarcosine (R03187, EC 3.5.2.14). Catalysed by N-methylhydantoinase A: oplA (PP_3515); N-methylhydantoinase B: oplB (PP_3514).
L-Glutamate 5-semialdehyde => L-Glutamate. L-Glutamate 5-semialdehyde + NAD+ + H2O <=> L-Glutamate + NADH + H+ (R00245, EC 1.2.1.88). Catalysed by RHH-type transcriptional regulator, proline utilization regulon repressor / proline dehydrogenase / delta 1-pyrroline-5-carboxylate dehydrogenase: putA.
(S)-1-Pyrroline-5-carboxylate => L-Glutamate. (S)-1-Pyrroline-5-carboxylate + NAD+ + 2 H2O <=> L-Glutamate + NADH + H+ (R00707, EC 1.2.1.88). Catalysed by RHH-type transcriptional regulator, proline utilization regulon repressor / proline dehydrogenase / delta 1-pyrroline-5-carboxylate dehydrogenase: putA.
L-1-Pyrroline-3-hydroxy-5-carboxylate => Hydroxyproline. Hydroxyproline + NAD+ <=> L-1-Pyrroline-3-hydroxy-5-carboxylate + NADH + H+ (R03291, EC 1.5.1.2). Catalysed by pyrroline-5-carboxylate reductase: proI.
L-1-Pyrroline-3-hydroxy-5-carboxylate => Hydroxyproline. Hydroxyproline + NADP+ <=> L-1-Pyrroline-3-hydroxy-5-carboxylate + NADPH + H+ (R03293, EC 1.5.1.2). Catalysed by pyrroline-5-carboxylate reductase: proI.
L-4-Hydroxyglutamate semialdehyde => L-erythro-4-Hydroxyglutamate. L-erythro-4-Hydroxyglutamate + NADH + H+ <=> L-4-Hydroxyglutamate semialdehyde + NAD+ + H2O (R05051, EC 1.2.1.88). Catalysed by RHH-type transcriptional regulator, proline utilization regulon repressor / proline dehydrogenase / delta 1-pyrroline-5-carboxylate dehydrogenase: putA.
L-1-Pyrroline-3-hydroxy-5-carboxylate => L-erythro-4-Hydroxyglutamate. L-1-Pyrroline-3-hydroxy-5-carboxylate + NAD+ + 2 H2O <=> L-erythro-4-Hydroxyglutamate + NADH + H+ (R04444, EC 1.2.1.88). Catalysed by RHH-type transcriptional regulator, proline utilization regulon repressor / proline dehydrogenase / delta 1-pyrroline-5-carboxylate dehydrogenase: putA.
L-1-Pyrroline-3-hydroxy-5-carboxylate => L-erythro-4-Hydroxyglutamate. L-1-Pyrroline-3-hydroxy-5-carboxylate + NADP+ + 2 H2O <=> L-erythro-4-Hydroxyglutamate + NADPH + H+ (R04445, EC 1.2.1.88). Catalysed by RHH-type transcriptional regulator, proline utilization regulon repressor / proline dehydrogenase / delta 1-pyrroline-5-carboxylate dehydrogenase: putA.
L-Ornithine <=> L-Proline. L-Ornithine <=> L-Proline + Ammonia (R00671, EC 4.3.1.12). Catalysed by ornithine cyclodeaminase: PP_3533.
Peptide => L-Proline. Peptide + H2O <=> L-Proline + Peptide (R00135, EC 3.4.11.5). Catalysed by proline iminopeptidase: pip (PP_5028).
Carboxynorspermidine => Norspermidine. Carboxynorspermidine <=> Norspermidine + CO2 (R09082, EC 4.1.1.96). Catalysed by carboxynorspermidine decarboxylase: nspC.

This pathway is Arginine and proline metabolism - Pseudomonas putida KT2440.
KEGG pathway ppu00330
Class: Metabolism > Amino acid metabolism

[Modules complete in this genome]
Proline biosynthesis, glutamate => proline (M00015)
Arginine succinyltransferase pathway, arginine => glutamate (M00879)
Proline degradation, proline => glutamate (M00970)
